# Cardiolipin Biosynthesis CL(a-13:0/a-15:0/i-21:0/i-12:0)[rac] (SMP0360980)

Organism: Homo sapiens
Category: Metabolite Pathway / Metabolic

## Summary
Cardiolipin (CL) is an important component of the inner mitochondrial membrane where it constitutes about 20% of the total lipid composition. It is essential for the optimal function of numerous enzymes that are involved in mitochondrial energy metabolism (Wikipedia). Cardiolipin biosynthesis occurs mainly in the mitochondria, but there also exists an alternative synthesis route for CDP-diacylglycerol that takes place in the endoplasmic reticulum. This second route may supplement this pathway. All membrane-localized enzymes are coloured dark green in the image. First, dihydroxyacetone phosphate (or glycerone phosphate) from glycolysis is used by the cytosolic enzyme glycerol-3-phosphate dehydrogenase [NAD(+)] to synthesize sn-glycerol 3-phosphate. Second, the mitochondrial outer membrane enzyme glycerol-3-phosphate acyltransferase esterifies an acyl-group to the sn-1 position of sn-glycerol 3-phosphate to form 1-acyl-sn-glycerol 3-phosphate (lysophosphatidic acid or LPA). Third, the enzyme 1-acyl-sn-glycerol-3-phosphate acyltransferase converts LPA into phosphatidic acid (PA or 1,2-diacyl-sn-glycerol 3-phosphate) by esterifying an acyl-group to the sn-2 position of the glycerol backbone. PA is then transferred to the inner mitochondrial membrane to continue cardiolipin synthesis. Fourth, magnesium-dependent phosphatidate cytidylyltransferase catalyzes the conversion of PA into CDP-diacylglycerol. Fifth, CDP-diacylglycerol--glycerol-3-phosphate 3-phosphatidyltransferase synthesizes phosphatidylglycerophosphate (PGP). Sixth, phosphatidylglycerophosphatase and protein-tyrosine phosphatase dephosphorylates PGP to form phosphatidylglycerol (PG). Last, cardiolipin synthase catalyzes the synthesis of cardiolipin by transferring a phosphatidyl group from a second CDP-diacylglycerol to PG. It requires a divalent metal cation cofactor.

## Reactions among these elements
1. Dihydroxyacetone phosphate + NADH => Glycerol 3-phosphate + NAD; catalyst: Glycerol-3-phosphate dehydrogenase [NAD(+)], cytoplasmic (GPD1)
2. Anteisotridecanoyl-CoA + Glycerol 3-phosphate => Coenzyme A + LysoPA(a-13:0/0:0); catalyst: Glycerol-3-phosphate acyltransferase (GPAM)
3. LysoPA(a-13:0/0:0) + Anteisopentadecanoyl-CoA => PA(a-13:0/a-15:0) + Coenzyme A; catalyst: 1-Acyl-sn-glycerol-3-phosphate acyltransferase epsilon (AGPAT5)
4. Cytidine triphosphate + PA(a-13:0/a-15:0) => Pyrophosphate + CDP-DG(a-13:0/a-15:0); catalyst: Phosphatidate cytidylyltransferase 2 (CDS2)
5. CDP-DG(a-13:0/a-15:0) + Glycerol 3-phosphate => PGP(a-13:0/a-15:0) + Cytidine monophosphate; catalyst: CDP-diacylglycerol--glycerol-3-phosphate 3-phosphatidyltransferase, mitochondrial (PGS1)

## Proteins
Glycerol-3-phosphate dehydrogenase [NAD(+)], cytoplasmic (GPD1, P21695); 1-Acyl-sn-glycerol-3-phosphate acyltransferase epsilon (AGPAT5, Q9NUQ2); Phosphatidate cytidylyltransferase 2 (CDS2, O95674); CDP-diacylglycerol--glycerol-3-phosphate 3-phosphatidyltransferase, mitochondrial (PGS1, Q32NB8); Phosphatidylglycerophosphatase and protein-tyrosine phosphatase 1 (PTPMT1, Q8WUK0); Cardiolipin synthase (CRLS1, Q9UJA2); Glycerol-3-phosphate acyltransferase

## Genes in the diagram
GPAM

## Metabolites
Anteisopentadecanoyl-CoA; Anteisotridecanoyl-CoA; CDP-DG(a-13:0/a-15:0); CDP-DG(i-21:0/i-12:0); Coenzyme A; Cytidine monophosphate; Cytidine triphosphate; Dihydroxyacetone phosphate; Glycerol 3-phosphate; Hydrogen Ion; LysoPA(a-13:0/0:0); NAD; NADH; PA(a-13:0/a-15:0); PG(16:0/16:0); PGP(a-13:0/a-15:0); Phosphate; Pyrophosphate; Water

## References
PMID 16678169, PMID 21173190, PMID 22409430, PMID 16460752, PMID 24549054, PMID 7772607, PMID 14702039, PMID 17974005